One subsystem of AGORA2 Pseudomonas putida SJTE 1, a genome-scale metabolic model of Pseudomonas putida SJTE 1, version 2.01: 60 reactions and 36 genes.
Reactions are grouped by the subsystem they have in other AGORA2 strains.

- AMP + ATP <=> 2 ADP in the cytoplasm. Adenylate Kinase (EC 2.7.4.3), encoded by 1193499.3.1680_17.peg. Rhea 12976; KEGG R00127; MetaNetX MNXR95450.
- AMP + triphosphate(5-) <=> ADP + Diphosphate in the cytoplasm. adenylate kinase (Inorganic triphosphate) (EC 2.7.4.3), encoded by A210_RS21395. MetaNetX MNXR480.
- AMP + GTP <=> ADP + GDP in the cytoplasm. Adentylate Kinase (GTP) (EC 2.7.4.10, 2.7.4.4), encoded by 1193499.3.1680_17.peg. MetaNetX MNXR95452.
- ATP => 3,5-cyclic AMP(1-) + Diphosphate in the cytoplasm. Adenylate Cyclase (EC 4.6.1.1), encoded by A210_RS26180 or A210_RS26000 or A210_RS26180 or A210_RS26000. Rhea 15392; KEGG R00089; MetaNetX MNXR95444.
- ADPribose + H2O => AMP + 2 H+ + alpha-D-Ribose 5-phosphate in the cytoplasm. ADPribose Diphosphatase (EC 3.6.1.13), encoded by A210_RS24575. MetaNetX MNXR95480.
- L-aspartate + GTP + IMP => N6-(1,2-Dicarboxyethyl)-AMP + GDP + 2 H+ + phosphate in the cytoplasm. Adenylosuccinate Synthase (EC 6.3.4.4), encoded by 1193499.3.2231.peg. Rhea 15756; KEGG R01135; MetaNetX MNXR95495.
- AMP + H2O => Adenine + alpha-D-Ribose 5-phosphate in the cytoplasm. AMP nucleosidase (EC 3.2.2.4), encoded by A210_RS23875. MetaNetX MNXR68363.
- Adenosine + phosphate <=> Adenine + alpha-D-Ribose 1-phosphate in the cytoplasm. Purine-Nucleoside Phosphorylase (Adenosine) (EC 2.4.2.1), encoded by A210_RS25855. Rhea 27645; KEGG R01561; MetaNetX MNXR103343.
- phosphate + xanthosine <=> alpha-D-Ribose 1-phosphate + Xanthine in the cytoplasm. Purine-Nucleoside Phosphorylase (Xanthosine) (EC 2.4.2.-, 2.4.2.1), encoded by A210_RS25855. Rhea 27641; KEGG R02297; MetaNetX MNXR103349.
- P(1),P(4)-bis(5-adenosyl) tetraphosphate(4-) + H2O => 2 ADP + 2 H+ in the cytoplasm. Ap4A hydrolase (EC 3.6.1.41), encoded by A210_RS01845. MetaNetX MNXR734.
- H2O + adenosine 3,5-bismonophosphate(4-) => AMP + phosphate in the cytoplasm. 3, 5-Bisphosphate Nucleotidase (EC 3.1.3.7, 3.1.3.97), encoded by A210_RS01080. Rhea 10043; KEGG R00188; MetaNetX MNXR96321.
- ATP + CMP <=> ADP + CDP in the cytoplasm. Cytidylate Kinase (CMP) (EC 2.7.4.14, 2.7.4.25), encoded by A210_RS20340. Rhea 11603; KEGG R00512; MetaNetX MNXR97047.
- AMP + CTP <=> ADP + CDP in the cytoplasm. adenylate kinase (CTP), encoded by 1193499.3.1680_17.peg.
- ATP + CDP <=> ADP + CTP in the cytoplasm. Nucleoside-Diphosphate Kinase (ATP:CDP) (EC 2.7.4.6), encoded by A210_RS04240. Rhea 25240; KEGG R00570; MetaNetX MNXR101936.
- CTP + H2O + H+ => Ammonium + UTP in the cytoplasm. dCTP deaminase (EC 3.5.4.13), encoded by A210_RS05515. MetaNetX MNXR82167.
- ATP + Ammonium + UTP => ADP + CTP + 2 H+ + phosphate in the cytoplasm. CTP Synthase (NH3) (EC 6.3.4.2), encoded by A210_RS21165. Rhea 16600; KEGG R00571; MetaNetX MNXR96944.
- ATP + UDP <=> ADP + UTP in the cytoplasm. Nucleoside-Diphosphate Kinase (ATP:UDP) (EC 2.7.4.6), encoded by 1193499.3.3325_16.peg. Rhea 25101; KEGG R00156; MetaNetX MNXR101935.
- AMP + UTP <=> ADP + UDP in the cytoplasm. Uridine triphosphate:AMP phosphotransferase (EC 2.7.4.10), encoded by 1193499.3.1680_17.peg. MetaNetX MNXR73615.
- CDP + Reduced thioredoxin => dCDP + H2O + Oxidized thioredoxin in the cytoplasm. Ribonucleoside-Diphosphate Reductase (CDP) (EC 1.17.4.1), encoded by A210_RS05870 or A210_RS05875. KEGG R02024; MetaNetX MNXR104064.
- AMP + dCTP <=> ADP + dCDP in the cytoplasm. adenylate kinase (dCTP), encoded by 1193499.3.1680_17.peg.
- ATP + dCMP <=> ADP + dCDP in the cytoplasm. Cytidylate Kinase (dCMP) (EC 2.7.4.13, 2.7.4.14, 2.7.4.25), encoded by A210_RS20340. Rhea 25097; KEGG R01665; MetaNetX MNXR97053.
- ATP + dCDP <=> ADP + dCTP in the cytoplasm. Nucleoside-Diphosphate Kinase (ATP:dCDP) (EC 2.7.4.6), encoded by A210_RS04240. Rhea 27681; KEGG R02326; MetaNetX MNXR101939.
- dCTP + H2O + H+ => dUTP + Ammonium in the cytoplasm. dCTP deaminase (EC 3.5.4.13), encoded by A210_RS05515. Rhea 22683; KEGG R02325; MetaNetX MNXR97201.
- AMP + dUTP <=> ADP + dUDP in the cytoplasm. adenylate kinase (dUTP), encoded by 1193499.3.1680_17.peg.
- ATP + dUDP <=> ADP + dUTP in the cytoplasm. Nucleoside-Diphosphate Kinase (ATP:dUDP) (EC 2.7.4.6), encoded by A210_RS04240. Rhea 28585; KEGG R02331; MetaNetX MNXR101938.
- ATP + dGMP <=> ADP + dGDP in the cytoplasm. Deoxyguanylate Kinase (dGMP:ATP) (EC 2.7.4.12, 2.7.4.13, 2.7.4.8), encoded by A210_RS26730 or A210_RS07220. Rhea 12700; KEGG R02090; MetaNetX MNXR97320.
- AMP + dGTP <=> ADP + dGDP in the cytoplasm. adenylate kinase (dGTP), encoded by 1193499.3.1680_17.peg.
- ATP + dGDP <=> ADP + dGTP in the cytoplasm. Nucleoside-Diphosphate Kinase (ATP:dGDP) (EC 2.7.4.6), encoded by A210_RS04240. Rhea 27693; KEGG R01857; MetaNetX MNXR96118.
- Deoxyuridine + phosphate <=> 2-Deoxy-D-ribose 1-phosphate + uracil in the cytoplasm. Deoxyuridine Phosphorylase (EC 2.4.2.1, 2.4.2.2, 2.4.2.3, 2.4.2.4), encoded by A210_RS25855. Rhea 22827; KEGG R02484; MetaNetX MNXR97818.
- H2O + IMP + NAD+ => H+ + NADH + Xanthosine 5-phosphate in the cytoplasm. IMP Dehydrogenase (EC 1.1.1.205), encoded by 1193499.3.3509_19.peg. Rhea 11711; KEGG R01130; MetaNetX MNXR100830.
- ATP + L-glutamine + H2O + Xanthosine 5-phosphate => AMP + L-glutamate + GMP + 2 H+ + Diphosphate in the cytoplasm. GMP Synthase (EC 6.3.5.2), encoded by 1193499.3.3508_17.peg. Rhea 11683; KEGG R01231; MetaNetX MNXR100384.
- ATP + GMP <=> ADP + GDP in the cytoplasm. Guanylate Kinase (GMP:ATP) (EC 2.7.4.8), encoded by A210_RS26730 or A210_RS07220. Rhea 20783; KEGG R00332; MetaNetX MNXR100144.
- dATP + GMP <=> dADP + GDP in the cytoplasm. guanylate kinase (GMPdATP) (EC 2.7.4.8), encoded by A210_RS07220 or A210_RS26730. MetaNetX MNXR69139.
- AMP + dATP <=> ADP + dADP in the cytoplasm. adenylate kinase (dATP), encoded by 1193499.3.1680_17.peg.
- ATP + dADP <=> ADP + dATP in the cytoplasm. Nucleoside-Diphosphate Kinase (ATP:dADP) (EC 2.7.4.6), encoded by A210_RS04240. Rhea 27677; KEGG R01137; MetaNetX MNXR101940.
- ATP + dAMP(2-) <=> ADP + dADP in the cytoplasm. ATP:AMP Phosphotransferase Ec:2.7.4.11, encoded by A210_RS21395. MetaNetX MNXR68634.
- GMP + H2O => Guanosine + phosphate in the cytoplasm. 5-Nucleotidase (GMP) (EC 3.1.3.5), encoded by A210_RS21850 or A210_RS16185. Rhea 27717; KEGG R01227; MetaNetX MNXR100381.
- Guanosine + H2O => Guanine + D-ribose in the cytoplasm. Guanosine ribohydrolase (EC 3.2.2.1), encoded by A210_RS16930. MetaNetX MNXR69180.
- H2O + Xanthosine 5-phosphate => phosphate + xanthosine in the cytoplasm. 5-Nucleotidase (XMP) (EC 3.1.3.5), encoded by A210_RS21850 or A210_RS16185. Rhea 28533; KEGG R02719; MetaNetX MNXR102029.
- H2O + xanthosine => D-ribose + Xanthine in the cytoplasm. Xanthosine hydrolase (EC 3.2.2.8), encoded by A210_RS16930. MetaNetX MNXR70077.
- H2O + Inosine => Hypoxanthine + D-ribose in the cytoplasm. Inosine hydrolase (EC 3.2.2.8), encoded by A210_RS16930. MetaNetX MNXR69281.
- H2O + Hypoxanthine + NAD+ => H+ + NADH + Xanthine in the cytoplasm. hypoxanthine dehydrogenase (EC 1.17.1.4), encoded by A210_RS14210 or A210_RS07930 or A210_RS07935 or A210_RS07935. Rhea 24673; KEGG R01768; MetaNetX MNXR100747.
- ATP + GDP <=> ADP + GTP in the cytoplasm. Nucleoside-Diphosphate Kinase (ATP:GDP) (EC 2.7.4.6), encoded by A210_RS04240. Rhea 27689; KEGG R00330; MetaNetX MNXR96119.
- dAMP(2-) + H2O => 2-deoxyadenosine + phosphate in the cytoplasm. 5-Nucleotidase (dAMP) (EC 3.1.3.5, 3.1.3.89), encoded by A210_RS16185 or A210_RS21850. Rhea 29374; KEGG R02088; MetaNetX MNXR102036.
- 2-deoxyadenosine + H2O + H+ => Deoxyinosine + Ammonium in the cytoplasm. Deoxyadenosine Deaminase (EC 3.5.4.4), encoded by A210_RS02870. Rhea 28193; KEGG R02556; MetaNetX MNXR97076.
- AMP + H2O => Adenosine + phosphate in the cytoplasm. 5-Nucleotidase (AMP) (EC 3.1.3.5), encoded by A210_RS21850 or A210_RS16185. Rhea 29378; KEGG R00183; MetaNetX MNXR102037.
- dGMP + H2O => Deoxyguanosine + phosphate in the cytoplasm. 5-Nucleotidase (dGMP) (EC 3.1.3.5, 3.1.3.89), encoded by A210_RS16185 or A210_RS21850. Rhea 29382; KEGG R01968; MetaNetX MNXR102038.
- H2O + Guanosine 3,5-bis(diphosphate) => GDP + Diphosphate in the cytoplasm. guanosine-3,5-bis(diphosphate) 3-diphosphatase (EC 3.1.7.2), encoded by A210_RS16995 or A210_RS26765 or A210_RS20945. MetaNetX MNXR69771.
- ADP + Reduced thioredoxin => dADP + H2O + Oxidized thioredoxin in the cytoplasm. Ribonucleoside-Diphosphate Reductase (ADP) (EC 1.17.4.1), encoded by A210_RS05870 or A210_RS05875. KEGG R02017; MetaNetX MNXR104060.
- GDP + Reduced thioredoxin => dGDP + H2O + Oxidized thioredoxin in the cytoplasm. Ribonucleoside-Diphosphate Reductase (GDP) (EC 1.17.4.1), encoded by A210_RS05870 or A210_RS05875. KEGG R02019; MetaNetX MNXR104062.
- Reduced thioredoxin + UDP => dUDP + H2O + Oxidized thioredoxin in the cytoplasm. Ribonucleoside-Diphosphate Reductase (UDP) (EC 1.17.4.1), encoded by A210_RS05870 or A210_RS05875. KEGG R02018; MetaNetX MNXR104066.
- ATP + H+ + sulfate => 5-adenylyl sulfate(2-) + Diphosphate in the cytoplasm. Sulfate Adenylyltransferase (EC 2.7.7.4), encoded by 1193499.3.1883_9.peg or 1193499.3.1884_10.peg. KEGG R00529; MetaNetX MNXR104240.
- 5-adenylyl sulfate(2-) + ATP => ADP + H+ + Phosphoadenosine phosphosulfate in the cytoplasm. Adenylyl-Sulfate Kinase (EC 2.7.1.25), encoded by 1193499.3.1883_9.peg. Rhea 24155; KEGG R00509; MetaNetX MNXR95159.
- dUMP + 5,10-Methylenetetrahydrofolate => 7,8-Dihydrofolate + dTMP in the cytoplasm. Thymidylate Synthase (EC 2.1.1.45), encoded by 1193499.3.2517_20.peg. KEGG R02101; MetaNetX MNXR104889.
- ATP + dTMP => ADP + dTDP in the cytoplasm. DTMP Kinase (EC 2.7.4.12, 2.7.4.13, 2.7.4.9), encoded by A210_RS19620 or A210_RS14350. Rhea 13520; KEGG R02094; MetaNetX MNXR97804.
- AMP + dTTP <=> ADP + dTDP in the cytoplasm. adenylate kinase (dTTP), encoded by 1193499.3.1680_17.peg.
- ATP + dTDP <=> ADP + dTTP in the cytoplasm. Nucleoside-Diphosphate Kinase (ATP:dTDP) (EC 2.7.4.6), encoded by A210_RS04240. Rhea 27685; KEGG R02093; MetaNetX MNXR101937.
- ATP + UMP <=> ADP + UDP in the cytoplasm. UMP Kinase (EC 2.7.4.14, 2.7.4.22, 2.7.4.4), no gene assigned. KEGG R00158; MetaNetX MNXR105118.
- Cytidine + ITP(3-) => CMP + H+ + IDP(3-) in the cytoplasm. ITPcytidine 5-phosphotransferase (EC 2.7.4.14), encoded by A210_RS20340. MetaNetX MNXR73711.
- ATP + IDP(3-) <=> ADP + ITP(3-) in the cytoplasm. Nucleoside-Diphosphate Kinase (ATP:IDP) (EC 2.7.4.6), encoded by A210_RS04240. Rhea 30350; KEGG R00722; MetaNetX MNXR101941.

Genes: 1193499.3.1680_17.peg, A210_RS21395, A210_RS26180, A210_RS26000, A210_RS24575, 1193499.3.1883_9.peg, 1193499.3.2231.peg, A210_RS23875, A210_RS01845, A210_RS01080, A210_RS21165, A210_RS20340, A210_RS02870, A210_RS05515, A210_RS26730, A210_RS07220, A210_RS19620, A210_RS14350, A210_RS25855, 1193499.3.3508_17.peg, A210_RS16930, A210_RS14210, A210_RS07930, A210_RS07935, 1193499.3.3509_19.peg, A210_RS04240, 1193499.3.3325_16.peg, A210_RS21850, A210_RS16185, A210_RS16995, A210_RS26765, A210_RS20945, A210_RS05870, A210_RS05875, 1193499.3.1884_10.peg, 1193499.3.2517_20.peg

Subsystem: Nucleotide interconversion